One subsystem of Bacteroides sp. 1_1_6 (cgj-tang/MAMBO_MCMC_run), a genome-scale metabolic model of Bacteroides sp.: 51 reactions and 99 genes.
The model file names no subsystems; reactions are grouped by the subsystem or pathway that their identifiers have in BiGG, VMH, KEGG or MetaCyc, so a group may be only a fragment of its pathway.

- D-ribulose 5-phosphate(2-) <=> D-Arabinose 5-phosphate in the cytosol. arabinose-5-phosphate isomerase (EC 5.3.1.13), encoded by 0000000.0.peg.1788 [g21].
- N-acetylneuraminate => N-acetyl-D-mannosamine + pyruvate in the cytosol. N-Acetylneuraminate lyase (EC 4.1.3.3), encoded by 0000000.0.peg.2819 [g40].
- Adenosine + H2O => Adenine + D-ribose in the cytosol. adenosine hydrolase (EC 3.2.2.8), encoded by 0000000.0.peg.1487 [g59].
- ATP + D-ribose => ADP + H+ + alpha-D-Ribose 5-phosphate in the cytosol. ribokinase (EC 2.7.1.15), encoded by (0000000.0.peg.1536 [g249] and 0000000.0.peg.1537 [g250]) or 0000000.0.peg.1541 [g251] or 0000000.0.peg.3369 [g252].
- N-acetyl-D-glucosamine 6-phosphate(2-) + H2O => acetate + D-Glucosamine 6-phosphate in the cytosol. N-acetylglucosamine-6-phosphate deacetylase (EC 3.5.1.25), encoded by 0000000.0.peg.3379 [g66] or (0000000.0.peg.851 [g67] and 0000000.0.peg.852 [g68]).
- D-Glucosamine 6-phosphate + H2O => D-Fructose 6-phosphate + Ammonium in the cytosol. glucosamine-6-phosphate deaminase (EC 3.5.99.6), encoded by 0000000.0.peg.2281 [g312] or 0000000.0.peg.3378 [g313] or 0000000.0.peg.3392 [g314] or 0000000.0.peg.387 [g315].
- D-Mannose 6-phosphate <=> D-Fructose 6-phosphate in the cytosol. mannose-6-phosphate isomerase (EC 5.3.1.8), encoded by 0000000.0.peg.1144 [g482].
- methanol + NAD+ <=> formaldehyde + H+ + NADH in the cytosol. alcohol dehydrogenase (methanol) (EC 1.1.1.1), no gene assigned.
- D-Glyceraldehyde + H+ + NADH <=> Glycerol + NAD+ in the cytosol. alcohol dehydrogenase (glycerol) (EC 1.1.1.1), encoded by 0000000.0.peg.1983 [g102] or 0000000.0.peg.3408 [g103].
- D-Altronate => 2-Dehydro-3-deoxy-D-gluconate + H2O in the cytosol. altronate hydrolase (EC 4.2.1.7), encoded by 0000000.0.peg.1066 [g104].
- 2-Dehydro-3-deoxy-D-gluconate + ATP => 2-Dehydro-3-deoxy-D-gluconate 6-phosphate + ADP + H+ in the cytosol. 2-dehydro-3-deoxygluconokinase (EC 2.7.1.178, 2.7.1.45), encoded by 469586.3.peg.1064 [g219].
- Maltose + maltotriose => D-glucose + Maltotetraose in the cytosol. Amylomaltase (maltotriose) (EC 2.4.1.25), encoded by 0000000.0.peg.4203 [g105].
- D-glucose <=> D-Fructose in the cytosol. xylose isomerase (EC 5.3.1.5), encoded by 0000000.0.peg.672 [g758].
- ATP + D-Fructose => ADP + D-Fructose 6-phosphate + H+ in the cytosol. hexokinase (D-fructose:ATP) (EC 2.7.1.1), encoded by 0000000.0.peg.1789 [g384] or 0000000.0.peg.4006 [g385].
- Maltose + Maltotetraose => D-glucose + maltopentaose in the cytosol. Amylomaltase (maltotetraose) (EC 2.4.1.25), encoded by 0000000.0.peg.4203 [g105].
- Maltose + maltopentaose => D-glucose + Maltohexaose in the cytosol. Amylomaltase (maltopentaose) (EC 2.4.1.25), encoded by 0000000.0.peg.4203 [g105].
- Maltose + Maltohexaose => D-glucose + maltoheptaose in the cytosol. Amylomaltase (maltohexaose) (EC 2.4.1.25), encoded by 0000000.0.peg.4203 [g105].
- L-arabinose <=> L-Ribulose in the cytosol. L-arabinose isomerase (EC 5.3.1.4), encoded by 0000000.0.peg.1013 [g124].
- ATP + L-Ribulose => ADP + H+ + L-Ribulose 5-phosphate in the cytosol. L-ribulokinase (L-ribulose) (EC 2.7.1.16), encoded by 0000000.0.peg.1012 [g647].
- L-Ribulose 5-phosphate <=> D-xylulose 5-phosphate(2-) in the cytosol. L-ribulose-phosphate 4-epimerase (EC 5.1.3.4), encoded by 0000000.0.peg.1014 [g648].
- ATP + 2-deoxy-D-ribose => 2-deoxy-D-ribose 5-phosphate(2-) + ADP + H+ in the cytosol. Deoxyribokinase (EC 2.7.1.15), encoded by (0000000.0.peg.1536 [g249] and 0000000.0.peg.1537 [g250]) or 0000000.0.peg.1541 [g251] or 0000000.0.peg.3369 [g252].
- L-fucose <=> L-fuculose in the cytosol. L-fucose isomerase (EC 5.3.1.25), encoded by 0000000.0.peg.1092 [g287].
- ATP + L-fuculose => ADP + L-Fuculose 1-phosphate + H+ in the cytosol. L-fuculokinase (EC 2.7.1.51), encoded by 0000000.0.peg.1094 [g288].
- L-Fuculose 1-phosphate <=> Dihydroxyacetone phosphate + (S)-lactaldehyde in the cytosol. L-fuculose 1-phosphate aldolase (EC 4.1.2.17), encoded by 0000000.0.peg.1093 [g289].
- Dihydroxyacetone phosphate + H2O => glycerone + phosphate in the cytosol. alkaline phosphatase (EC 3.1.3.1), encoded by 0000000.0.peg.2041 [g18] or 0000000.0.peg.3506 [g19].
- Glycerol 3-phosphate + NADP+ <=> Dihydroxyacetone phosphate + H+ + NADPH in the cytosol. glycerol-3-phosphate dehydrogenase (NADP) (EC 1.1.1.94), encoded by 0000000.0.peg.2888 [g309].
- L-Rhamnulose 1-phosphate <=> Dihydroxyacetone phosphate + (S)-lactaldehyde in the cytosol. Rhamnulose-1-phosphate aldolase (EC 4.1.2.19), encoded by 0000000.0.peg.3564 [g654].
- H+ + (S)-lactaldehyde + NADH <=> (S)-propane-1,2-diol + NAD+ in the cytosol. lacaldehyde reductase (S-propane-1,2-diol forming) (EC 1.1.1.77), encoded by 0000000.0.peg.3565 [g464].
- H2O + Sucrose 6-phosphate => D-Fructose + D-Glucose 6-phosphate in the cytosol. beta-fructofuranosidase (EC 3.2.1.26), encoded by 0000000.0.peg.1224 [g293] or 0000000.0.peg.4016 [g294].
- D-Glucose 1-phosphate <=> D-Glucose 6-phosphate in the cytosol. phosphoglucomutase (EC 5.4.2.2), encoded by 0000000.0.peg.4725 [g595].
- H2O + Melibiose => D-Galactose + D-glucose in the cytosol. a-galactosidase (melibiose) (EC 3.2.1.22), encoded by 0000000.0.peg.1240 [g323] or 0000000.0.peg.1444 [g324] or 0000000.0.peg.1610 [g325] or (0000000.0.peg.1935 [g326] and 0000000.0.peg.1937 [g327]).
- D-glucuronate <=> D-Fructuronate in the cytosol. glucuronate isomerase (D-glucuronate) (EC 5.3.1.12), encoded by 0000000.0.peg.642 [g380].
- D-Mannonate + NAD+ <=> D-Fructuronate + H+ + NADH in the cytosol. Mannonate oxidoreductase (EC 1.1.1.57), encoded by 0000000.0.peg.3917 [g483] or 0000000.0.peg.4473 [g484].
- D-Galacturonate <=> D-Tagaturonate in the cytosol. glucuronate isomerase (D-galacturonate) (EC 5.3.1.12), encoded by 0000000.0.peg.642 [g380].
- D-Altronate + NAD+ <=> H+ + NADH + D-Tagaturonate in the cytosol. tagaturonate reductase (EC 1.1.1.58), encoded by 0000000.0.peg.640 [g682].
- H2O + Lactose => D-Galactose + D-glucose in the cytosol. b-galactosidase (EC 3.2.1.23), encoded by 0000000.0.peg.1324 [g433] or 0000000.0.peg.1374 [g434] or (0000000.0.peg.139 [g435] and 0000000.0.peg.2808 [g436]) or 0000000.0.peg.1755 [g437] or 0000000.0.peg.1801 [g438] or 0000000.0.peg.2162 [g439] or 0000000.0.peg.2226 [g440] or 0000000.0.peg.2248 [g441] or (0000000.0.peg.2252 [g442] and 0000000.0.peg.2253 [g443] and 0000000.0.peg.2254 [g444]) or (0000000.0.peg.2259 [g445] and 0000000.0.peg.2260 [g446]) or 0000000.0.peg.2365 [g447] or 0000000.0.peg.2876 [g448] or 0000000.0.peg.3456 [g449] or 0000000.0.peg.3485 [g450] or 0000000.0.peg.3777 [g451] or 0000000.0.peg.3854 [g452] or 0000000.0.peg.4247 [g453] or 0000000.0.peg.471 [g454] or (0000000.0.peg.475 [g455] and 0000000.0.peg.476 [g456]) or (0000000.0.peg.4803 [g457] and 0000000.0.peg.4804 [g458]) or 0000000.0.peg.485 [g459] or 0000000.0.peg.5119 [g460] or 0000000.0.peg.5140 [g461] or 0000000.0.peg.532 [g462] or 0000000.0.peg.710 [g463].
- Acetyl-CoA + Maltose <=> Acetyl-maltose + CoA in the cytosol. maltose O-acetyltransferase (EC 2.3.1.79), encoded by 0000000.0.peg.2554 [g479].
- (R)-methylmalonyl-CoA(5-) <=> (S)-methylmalonyl-CoA(5-) in the cytosol. methylmalonyl-CoA epimerase (EC 5.1.99.1), encoded by 0000000.0.peg.4142 [g504].
- H+ + (S)-methylmalonyl-CoA(5-) => CO2 + Propanoyl-CoA in the cytosol. Methylmalonyl-CoA decarboxylase (EC 4.1.1.9), encoded by 0000000.0.peg.1991 [g501] or (0000000.0.peg.4143 [g502] and 0000000.0.peg.4146 [g503]).
- phosphate + Propanoyl-CoA => CoA + Propanoyl phosphate in the cytosol. Phosphate acetyltransferase (EC 2.3.1.8), encoded by 0000000.0.peg.3492 [g635].
- ADP + Propanoyl phosphate <=> ATP + propionate in the cytosol. Propionate kinase (EC 2.7.2.1), encoded by 0000000.0.peg.3493 [g38].
- D-Mannonate => 2-Dehydro-3-deoxy-D-gluconate + H2O in the cytosol. D-mannonate hydrolyase (EC 4.2.1.8), encoded by 0000000.0.peg.3916 [g507] or 0000000.0.peg.4472 [g508].
- 2-Oxobutanoate + CoA => Formate + Propanoyl-CoA in the cytosol. 2-Oxobutanoate formate lyase (EC 2.3.1.54), encoded by 0000000.0.peg.1338 [g549] or 0000000.0.peg.3907 [g550].
- ATP + D-Tagatose 6-phosphate => ADP + H+ + D-Tagatose 1,6-biphosphate in the cytosol. Phosphofructokinase (EC 2.7.1.11), encoded by 0000000.0.peg.1499 [g578] or 0000000.0.peg.1736 [g579] or 0000000.0.peg.3298 [g580].
- 2-phosphonatoglycolate(3-) + H2O => glycolate + phosphate in the cytosol. Phosphoglycolate phosphatase (EC 3.1.3.18), encoded by 0000000.0.peg.2091 [g590] or 0000000.0.peg.2223 [g591].
- L-Rhamnose <=> L-Rhamnulose in the cytosol. L-rhamnose isomerase (EC 5.3.1.14), encoded by 0000000.0.peg.3562 [g650].
- ATP + L-Rhamnulose => ADP + H+ + L-Rhamnulose 1-phosphate in the cytosol. rhamnulokinase (EC 2.7.1.5), encoded by 0000000.0.peg.3561 [g651].
- 2-Hydroxy-3-oxopropanoate + H+ + NADH <=> D-glycerate + NAD+ in the cytosol. tartronate semialdehyde reductase (EC 1.1.1.60), no gene assigned.
- UDPglucose <=> UDP-D-galactose(2-) in the cytosol. UDPglucose 4-epimerase (EC 5.1.3.2), encoded by 0000000.0.peg.1407 [g732] or 0000000.0.peg.913 [g733].
- aldehydo-D-xylose <=> D-xylulose in the cytosol. xylose isomerase (EC 5.3.1.5), encoded by 0000000.0.peg.672 [g758].
- ATP + D-xylulose => ADP + H+ + D-xylulose 5-phosphate(2-) in the cytosol. xylulokinase (EC 2.7.1.17), encoded by 0000000.0.peg.1984 [g759] or 0000000.0.peg.673 [g760].

Subsystem: Alternate Carbon Metabolism